Organism: Rattus norvegicus
Category: Metabolic

Summary:
A triglyceride (TG, triacylglycerol, TAG, or triacylglyceride) is an ester derived from glycerol and three fatty acids. Triglycerides are the main constituents of body fat in humans and other animals, as well as vegetable fat. They are also present in the blood to enable the bidirectional transference of adipose fat and blood glucose from the liver, and are a major component of human skin oils (Wikipedia). De novo biosynthesis of triglycerides is also known as the phosphatidic acid pathway, and it is mainly associated with the liver and adipose tissue. All membrane-localized enzymes are coloured dark green in the image. First, dihydroxyacetone phosphate (or glycerone phosphate) from glycolysis is used by the cytosolic enzyme glycerol-3-phosphate dehydrogenase [NAD(+)] to synthesize sn-glycerol 3-phosphate. Second, the mitochondrial outer membrane enzyme glycerol-3-phosphate acyltransferase esterifies an acyl-group to the sn-1 position of sn-glycerol 3-phosphate to form 1-acyl-sn-glycerol 3-phosphate (lysophosphatidic acid or LPA). The next three steps are localized to the endoplasmic reticulum membrane. The enzyme 1-acyl-sn-glycerol-3-phosphate acyltransferase converts LPA into phosphatidic acid (1,2-diacyl-sn-glycerol 3-phosphate) by esterifying an acyl-group to the sn-2 position of the glycerol backbone. Next, magnesium-dependent phosphatidate phosphatase catalyzes the conversion of phosphatidic acid into diacylglycerol. Last, the enzyme diacylglycerol O-acyltransferase synthesizes triacylglycerol from diacylglycerol and a fatty acyl-CoA.

Reactions and transport:
1. NADH + Dihydroxyacetone phosphate + Hydrogen Ion => NAD + Glycerol 3-phosphate; catalysed by Glycerol-3-phosphate dehydrogenase [NAD(+)], cytoplasmic (Gpd1l)
2. Octanoyl-CoA + Glycerol 3-phosphate => Coenzyme A + LPA(8:0/0:0); catalysed by Glycerol-3-phosphate acyltransferase 2, mitochondrial (Gpat2)
3. Transport: LPA(8:0/0:0) [Mitochondrial Outer Membrane] => LPA(8:0/0:0) [Endoplasmic Reticulum Membrane]
4. LPA(8:0/0:0) + Palmityl-CoA => Coenzyme A + PA(8:0/16:0); catalysed by 1-acylglycerol-3-phosphate O-acyltransferase 1
5. Water + PA(8:0/16:0) => DG(8:0/16:0/0:0) + Phosphate; catalysed by Lipin 2
6. Isodocosanoyl-CoA + DG(8:0/16:0/0:0) => Coenzyme A + TG(8:0/16:0/i-22:0); catalysed by Diacylglycerol O-acyltransferase (Dgat1)

Linked pathways:
Glycolysis via Dihydroxyacetone phosphate

Proteins:
Glycerol-3-phosphate dehydrogenase [NAD(+)] (Gpd1l, D3ZAP9); Glycerol-3-phosphate acyltransferase 2, mitochondrial (Gpat2, D3ZI76); 1-acylglycerol-3-phosphate O-acyltransferase 1; Lipin 2; Diacylglycerol O-acyltransferase 1 (Dgat1, Q9ERM3)

Metabolites:
Coenzyme A; DG(8:0/16:0/0:0); Dihydroxyacetone phosphate; Glycerol 3-phosphate; Hydrogen Ion; Isodocosanoyl-CoA; LPA(8:0/0:0); NAD; NADH; Octanoyl-CoA; PA(8:0/16:0); Palmityl-CoA; Phosphate; TG(8:0/16:0/i-22:0); Water

Pathway: De Novo Triacylglycerol Biosynthesis TG(8:0/16:0/i-22:0) (SMP0106442, PW107483)